One subsystem of AGORA2 Gea obscuriglobus UQM 2246, a genome-scale metabolic model of Gea obscuriglobus UQM 2246, version 2.01: 11 reactions and 12 genes.
Reactions are grouped by the subsystem they have in other AGORA2 strains.

- ATP + 5-Phospho-alpha-D-ribose 1-diphosphate -> Diphosphate + 1-(5-Phosphoribosyl)-ATP in the cytoplasm. ATP phosphoribosyltransferase (EC 2.4.2.17), encoded by GEMOB_RS28840.
- Water + 1-(5-Phosphoribosyl)-ATP -> proton + Diphosphate + 1-(5-Phosphoribosyl)-AMP in the cytoplasm. phosphoribosyl-ATP pyrophosphatase (EC 3.6.1.31), encoded by unknown gene and GEMOB_RS09360.
- Water + 1-(5-Phosphoribosyl)-AMP -> 1-(5-Phosphoribosyl)-5-[(5-phosphoribosylamino)methylideneamino]imidazole-4-carboxamide in the cytoplasm. phosphoribosyl-AMP cyclohydrolase (EC 3.5.4.19), encoded by GEMOB_RS09360 and unknown gene.
- 1-(5-Phosphoribosyl)-5-[(5-phosphoribosylamino)methylideneamino]imidazole-4-carboxamide <-> 5-[(5-phospho-1-deoxyribulos-1-ylamino)methylideneamino]-1-(5-phosphoribosyl)imidazole-4-carboxamide in the cytoplasm. 1-(5-phosphoribosyl)-5-[(5-phosphoribosylamino)methylideneamino)imidazole-4-carboxamide isomerase (EC 5.3.1.16), encoded by GEMOB_RS24875.
- L-glutamine + 5-[(5-phospho-1-deoxyribulos-1-ylamino)methylideneamino]-1-(5-phosphoribosyl)imidazole-4-carboxamide -> 5-Amino-1-(5-Phospho-D-ribosyl)imidazole-4-carboxamide + D-erythro-1-(Imidazol-4-yl)glycerol 3-phosphate + L-glutamate + proton in the cytoplasm. Imidazole-glycerol-3-phosphate synthase (EC 2.4.2.-), encoded by GEMOB_RS12045 and GEMOB_RS17215.
- D-erythro-1-(Imidazol-4-yl)glycerol 3-phosphate -> Water + 3-(Imidazol-4-yl)-2-oxopropyl phosphate in the cytoplasm. imidazoleglycerol-phosphate dehydratase (EC 4.2.1.19), encoded by GEMOB_RS09465.
- 2-Oxoglutarate + L-Histidinol phosphate <-> L-glutamate + 3-(Imidazol-4-yl)-2-oxopropyl phosphate in the cytoplasm. Histidinol-phosphate aminotransferase (EC 2.6.1.9), encoded by GEMOB_RS32440 and unknown gene.
- Water + L-Histidinol phosphate -> L-Histidinol + hydrogenphosphate in the cytoplasm. histidinol-phosphatase (EC 3.1.3.15), encoded by GEMOB_RS26150.
- L-Histidinol + Nicotinamide adenine dinucleotide <-> proton + L-Histidinal + Nicotinamide adenine dinucleotide - reduced in the cytoplasm. L-histidinol:NAD+ oxidoreductase, encoded by GEMOB_RS32435.
- Water + L-Histidinal + Nicotinamide adenine dinucleotide -> 2 proton + L-histidine + Nicotinamide adenine dinucleotide - reduced in the cytoplasm. L-histidinal:NAD+ oxidoreductase, encoded by GEMOB_RS32435.
- Water + imidazole-4-acetaldehyde + Nicotinamide adenine dinucleotide -> 2 proton + imidazol-4-ylacetate + Nicotinamide adenine dinucleotide - reduced in the cytoplasm. Imidazole Acetaldeyde Dehydrogenase (EC 1.2.1.3), encoded by GEMOB_RS02800 or GEMOB_RS35315 or GEMOB_RS14410.

Genes: GEMOB_RS28840, GEMOB_RS32435, GEMOB_RS26150, GEMOB_RS32440, GEMOB_RS12045, GEMOB_RS17215, GEMOB_RS09465, GEMOB_RS02800, GEMOB_RS35315, GEMOB_RS14410, GEMOB_RS09360, GEMOB_RS24875

Subsystem: Histidine metabolism